One subsystem of AGORA2 Enterococcus faecalis B2864, a genome-scale metabolic model of Enterococcus faecalis B2864, version 2.01: 10 reactions and 8 genes.

1. aspartate kinase, irreversible
   L-aspartate + ATP -> 4-Phospho-L-aspartate + ADP  (cytosol)
   Genes: 1157392.3.353.peg

2. aspartate-semialdehyde dehydrogenase, EC 1.2.1.11
   L-Aspartate 4-semialdehyde + NADP+ + phosphate <-> 4-Phospho-L-aspartate + H+ + NADPH  (cytosol)
   Genes: 1157392.3.1143_2.peg
   MetaNetX MNXR832

3. glycine cleavage complex, EC 2.1.2.10
   S-Aminomethyldihydrolipoylprotein + 5,6,7,8-Tetrahydrofolate -> Dihydrolipolprotein + 5,10-Methylenetetrahydrofolate + Ammonium  (cytosol)
   Genes: unknown gene and SOQ_RS16615
   MetaNetX MNXR82977

4. glycine-cleavage complex, EC 1.8.1.4
   Dihydrolipolprotein + NAD+ -> H+ + Lipoylprotein + NADH  (cytosol)
   Genes: (unknown gene and SOQ_RS16615) or unknown genes and SOQ_RS16615)
   MetaNetX MNXR2572

5. Glycine Hydroxymethyltransferase, Reversible, EC 2.1.2.1
   L-serine + 5,6,7,8-Tetrahydrofolate <-> Glycine + H2O + 5,10-Methylenetetrahydrofolate  (cytosol)
   Genes: 1157392.3.2353.peg
   Rhea 15484; KEGG R00945; MetaNetX MNXR100142

6. homoserine dehydrogenase (NADH), EC 1.1.1.3
   L-homoserine + NAD+ <-> L-Aspartate 4-semialdehyde + H+ + NADH  (cytosol)
   Genes: 1157392.3.2262.peg
   MetaNetX MNXR3044

7. homoserine dehydrogenase (NADPH), EC 1.1.1.3
   L-homoserine + NADP+ <-> L-Aspartate 4-semialdehyde + H+ + NADPH  (cytosol)
   Genes: 1157392.3.2262.peg
   MetaNetX MNXR3045

8. homoserine kinase, EC 2.7.1.39
   ATP + L-homoserine -> ADP + H+ + O-phosphonato-L-homoserine(2-)  (cytosol)
   Genes: 1157392.3.2260_6.peg
   Rhea 13988; KEGG R01771; MetaNetX MNXR100737

9. Threonine Synthase, EC 4.2.3.1
   H2O + O-phosphonato-L-homoserine(2-) -> phosphate + L-threonine  (cytosol)
   Genes: 1157392.3.2261.peg
   KEGG R01466; MetaNetX MNXR104846

10. serine-pyruvate aminotransferase, EC 2.6.1.51
   Pyruvate + L-serine <-> L-alanine + 3-hydroxypyruvate  (cytosol)
   Genes: SOQ_RS19185 and SOQ_RS19185
   KEGG R00585; MetaNetX MNXR104504

Genes: 1157392.3.1143_2.peg, 1157392.3.353.peg, SOQ_RS16615, 1157392.3.2353.peg, 1157392.3.2262.peg, 1157392.3.2260_6.peg, SOQ_RS19185, 1157392.3.2261.peg

Subsystem: Glycine, serine, alanine, and threonine metabolism